Lactobacillus crispatus strain UMNLC20 (Tjmoutinho/Lactobacillus): Peptidoglycan biosynthesis
Organism: Lactobacillus crispatus
7 reactions and 4 genes.
The model file names no subsystems; reactions are grouped by the subsystem or pathway that their identifiers have in BiGG, VMH, KEGG or MetaCyc, so a group may be only a fragment of its pathway.

reaction | equation | compartment | EC | gene rule | PMID
rxn02009_c: UDP-N-acetylmuramoyl-L-alanyl-D-glutamate:L-lysine gamma-ligase (ADP-forming) | ATP + L-Lysine + UDP-N-acetylmuramoyl-L-alanyl-D-glutamate <-> ADP + Phosphate + H+ + UDP-N-acetylmuramoyl-L-alanyl-D-glutamyl-L-lysine | cytosol | 6.3.2.7 | 47770__SBML_DOTTSBML_DOT__peg_._987 | -
rxn03901_c: Undecaprenyl-diphosphate phosphohydrolase | H2O + Bactoprenyl diphosphate -> Phosphate + 2 H+ + Undecaprenylphosphate | cytosol | 3.6.1.27 | - | -
rxn03903_c: UDPMurAc(oyl-L-Ala-D-gamma-Glu-L-Lys-D-Ala-D-Ala):undecaprenyl-phosphate phospho-N-acetylmuramoyl-pentapeptide-transferase | Undecaprenylphosphate + UDPMurAc(oyl-L-Ala-D-gamma-Glu-L-Lys-D-Ala-D-Ala) <-> UMP + MurAc(oyl-L-Ala-D-gamma-Glu-L-Lys-D-Ala-D-Ala)-diphospho- undecaprenol | cytosol | 2.7.8.13 | 47770__SBML_DOTTSBML_DOT__peg_._411 | -
rxn03904_c: UDP-N-acetylmuramoyl-L-alanyl-gamma-D-glutamyl-meso-2,6-diaminopimeloyl-D-alanyl-D-alanine:undecaprenyl-phosphate phospho-N-acetylmuramoyl-pentapeptide-transferase | Undecaprenylphosphate + UDP-N-acetylmuramoyl-L-alanyl-D-glutamyl-6-carboxy-L-lysyl-D-alanyl- D-alanine <-> UMP + Undecaprenyl-diphospho-N-acetylmuramoyl-L-alanyl-D-glutamyl-meso-2-6-diaminopimeloyl-D-alanyl-D-alanine | cytosol | 2.7.8.13 | 47770__SBML_DOTTSBML_DOT__peg_._411 | -
rxn03408_c: UDP-N-acetyl-D-glucosamine:undecaprenyl-diphospho-N-acetylmuramoyl-L-alanyl-gamma-D-glutamyl-meso-2,6-diaminopimeloyl-D-alanyl-D-alanine 4-beta-N-acetylglucosaminlytransferase | UDP-N-acetylglucosamine + Undecaprenyl-diphospho-N-acetylmuramoyl-L-alanyl-D-glutamyl-meso-2-6-diaminopimeloyl-D-alanyl-D-alanine <-> UDP + Undecaprenyl-diphospho-N-acetylmuramoyl--N-acetylglucosamine-L-ala-D-glu-meso-2-6-diaminopimeloyl-D-ala-D-ala | cytosol | 2.4.1.227 | 47770__SBML_DOTTSBML_DOT__peg_._409 | -
rxn03933_c: UDP-N-acetyl-D-glucosamine:N-acetyl-alpha-D-muramyl(oyl-L-Ala-gamma-D-Glu-L-Lys-D-Ala-D-Ala)-diphosphoundecaprenol 4-beta-N-acetylglucosaminlytransferase | UDP-N-acetylglucosamine + MurAc(oyl-L-Ala-D-gamma-Glu-L-Lys-D-Ala-D-Ala)-diphospho- undecaprenol <-> UDP + Undecaprenyl-diphospho-N-acetylmuramoyl-(N-acetylglucosamine)-L-alanyl-gamma-D-glutamyl-L-lysyl-D-alanyl-D-alanine | cytosol | 2.4.1.227 | 47770__SBML_DOTTSBML_DOT__peg_._409 | -
rxn03407_c: Undecaprenyl-diphospho-N-acetylmuramoyl-(N-acetylglucosamine)-L-alanyl-gamma-D-glutamyl-L-lysyl-D-alanyl-D-alanine:ammonia ligase (ADP-forming) | ATP + NH3 + Undecaprenyl-diphospho-N-acetylmuramoyl-(N-acetylglucosamine)-L-alanyl-gamma-D-glutamyl-L-lysyl-D-alanyl-D-alanine -> ADP + Phosphate + H+ + Undecaprenyl-diphospho-N-acetylmuramoyl-(N-acetylglucosamine)-L-alanyl-D-isoglutaminyl-L-lysyl-D-alanyl-D-alanine | cytosol | 6.3.5.- | 47770__SBML_DOTTSBML_DOT__peg_._981 | -